One subsystem of AGORA2 Mycobacterium abscessus 3A 0731, a genome-scale metabolic model of Mycobacterium abscessus 3A 0731, version 2.01: 143 reactions and 110 genes.
Reactions are grouped by the subsystem they have in other AGORA2 strains.

1. Demand for ATP, Cytosolic
   ATP + H2O => ADP + H+ + phosphate  (cytoplasm)

2. DNA replication
   => DNA replication  (cytoplasm)
   Genes: HJ74_RS17930 and HJ74_RS14850 and (HJ74_RS18385 or HJ74_RS00820) and unknown genes and HJ74_RS20375 and HJ74_RS00525 and HJ74_RS08780 and unknown gene and HJ74_RS24785 and HJ74_RS21685 and HJ74_RS00500 and HJ74_RS20385 and HJ74_RS17570 and unknown gene and HJ74_RS11580 and HJ74_RS00440 and HJ74_RS14845 and (HJ74_RS03470 or HJ74_RS24920) and (HJ74_RS09280 or HJ74_RS01205) and unknown gene and (HJ74_RS20425 or HJ74_RS00520) and HJ74_RS12160

3. Protein biosynthesis
   => Protein biosynthesis  (cytoplasm)
   Genes: HJ74_RS06555 and HJ74_RS05940 and HJ74_RS09365 and HJ74_RS09945 and unknown gene and HJ74_RS25700 and (HJ74_RS24670 or HJ74_RS06515) and HJ74_RS06545 and HJ74_RS06565 and HJ74_RS06665 and HJ74_RS06445 and HJ74_RS09380 and HJ74_RS06675 and HJ74_RS06780 and HJ74_RS05730 and HJ74_RS15070 and HJ74_RS06450 and HJ74_RS09015 and HJ74_RS06440 and HJ74_RS14920 and HJ74_RS06475 and HJ74_RS0126850 and (HJ74_RS24660 or HJ74_RS09115) and HJ74_RS06690 and HJ74_RS18075 and HJ74_RS06455 and unknown gene and HJ74_RS00830 and HJ74_RS06460 and HJ74_RS11285 and HJ74_RS09515 and HJ74_RS06430 and HJ74_RS17925 and HJ74_RS18040 and HJ74_RS06510 and unknown gene and HJ74_RS00695 and HJ74_RS05805 and HJ74_RS12120 and HJ74_RS06560 and unknown gene and HJ74_RS06435 and HJ74_RS06775 and HJ74_RS06550 and HJ74_RS06470 and (HJ74_RS00825 or HJ74_RS24675) and HJ74_RS11590 and (HJ74_RS05695 or HJ74_RS24665) and HJ74_RS06500 and (HJ74_RS02005 or HJ74_RS08800) and HJ74_RS06505 and HJ74_RS05810 and HJ74_RS21330 and HJ74_RS08795 and HJ74_RS15010 and unknown gene and HJ74_RS23875 and HJ74_RS00815 and HJ74_RS06540 and HJ74_RS05935 and HJ74_RS15015 and HJ74_RS06670 and HJ74_RS23760 and (HJ74_RS19380 or HJ74_RS24650) and HJ74_RS06465 and HJ74_RS19420 and HJ74_RS21580 and HJ74_RS18035 and HJ74_RS07110 and HJ74_RS11320 and HJ74_RS06480 and HJ74_RS11160 and HJ74_RS11390 and HJ74_RS15075 and HJ74_RS06680 and (HJ74_RS23630 or HJ74_RS13925) and HJ74_RS08840

4. RNA transcription
   => RNA transcription  (cytoplasm)
   Genes: HJ74_RS09230 and HJ74_RS06685 and HJ74_RS05850 and HJ74_RS00640 and HJ74_RS10420 and HJ74_RS05845 and unknown genes and HJ74_RS27820 and HJ74_RS0126590 and unknown gene and HJ74_RS09810 and unknown gene

Boundary reactions, cytoplasm, leaves the system: 4-Hydroxy-benzyl alcohol; 5-deoxyribose; S-Adenosyl-4-methylthio-2-oxobutanoate; Sodium; Biotin; 5-Deoxyadenosine; teichuronic acid (GlcA + GalNac, 45 repeating unit); [ThiS protein].

Boundary reactions, extracellular, both ways: 1,2-Diacyl-sn-glycerol (dioctadecanoyl, n-C18:0); 2-Hydroxyphenylacetate; 4-Aminobutanoate; 7-Aminoclonazepam; L-cysteate(1-); Acetate; Adenosine; Adenosylcobalamin; D-alanine; L-alanine; L-alanyl-L-aspartate; L-alanyl-L-glutamine; L-alanyl-L-glutamate; L-alanylglycine; L-alanyl-L-histidine; L-alanyl-L-leucine; L-alanyl-L-threonine; Allantoin; 7-Amino Nitrozepam; L-arabinose; butanesulfonate; benzoate; Benzamide; calcium(2+); Cob(I)alamin; Cob(II)alamin; Cadmium; L-cysteinylglycine; Chloramphenicol; Citrate; Chloride; Carbon dioxide; Co2+; cytosine; Cu2+; Cytidine; Clonazepam; 2-deoxyadenosine; Deoxycytidine; Gemcitabine; 2,2-Difluorodeoxyuridine; Deoxyguanosine; 2,3-dihydroxicinnamic acid; 3-(2,3-Dihydroxyphenyl)propanoate; Deoxyinosine; Deoxyuridine; Ethanolamine; ethanesulfonate; Fe2+; Fe3+; glycolaldehyde; D-glucose; L-glutamine; Glycine; Glycyl-L-asparagine; Glycyl-L-aspartate; glycine betaine; Glycerol; Gly-Cys; Glycyl-L-glutamine; Glycyl-L-glutamate; Glycylleucine; Glycyl-L-methionine; Glycylphenylalanine; Glycylproline; Glycyl-L-tyrosine; Guanosine; proton; Water; hexanesulfonate; Hg2+; L-histidine; Hypoxanthine; L-isoleucine; Inosine; Isethionic acid; potassium; L-leucine; L-lysine; Maltose; Maltohexaose; maltotriose; D-Mannose; D-Methionine; L-methionine; L-methionyl-L-alanine; L-methionine-R-sulfoxide; L-Methionine Sulfoxide; magnesium; Mn2+; 3-(n-Morpholino)Propanesulfonic Acid; Menaquinone 8; methanesulfonate; Sodium; Nitrosochloramphenicol; Ammonium; nickel; NMN; Nitrite; Nitrate; Nitrazepam, Benzalin, Neozepam; O2; oxalate(2-); Lead; Protoheme; hydrogenphosphate; Pimelate; (R)-Pantothenate; Diphosphate; L-proline; R406; R788 (Fostamatinib); D-serine; L-serine; sulfate; Spermidine; Succinate; sulfoacetate; Taurine; Thiamin; Thymidine; thiosulfate(2-); uracil; Uridine; L-valine; Xanthine; Zinc.

Boundary reactions, cytoplasm, both ways: Produced biomass; Peptidoglycan polymer (n-1 subunits); Sulfur; Thiocarboxy-[ThiS protein].

Subsystem: Exchange/demand reaction